G3M19 (sirno/niche_expansion_data): 4 hydroxyphenylacetate catabolism
Organism: an organism or community that the file does not name
7 reactions and 5 genes.
The model file names no subsystems; reactions are grouped by the subsystem or pathway that their identifiers have in BiGG, VMH, KEGG or MetaCyc, so a group may be only a fragment of its pathway.

1. 4 hydroxyphenylacetate 3 monooxygenase FADH2 (4HOXPACMOF), EC 1.14.14.9
   Flavin adenine dinucleotide reduced + O2 + 4-Hydroxyphenylacetate → Flavin adenine dinucleotide oxidized + H2O + 3-4-Dihydroxyphenylacetate  (cytosol)
   Genes: SEED_fig_6666666_304746_peg_313

2. 3 4 dihydroxyphenylacetate 2 3 dioxygenase (DHPDO), EC 1.13.11.15
   O2 + 3-4-Dihydroxyphenylacetate → H+ + 2-Hydroxy-5-carboxymethylmuconate-Semialdehyde  (cytosol)

3. 4 carboxy 2 hydroxymuconate 6 semialdehyde dehydrogenase (CMCMSAD), EC 1.2.1.60
   H2O + Nicotinamide adenine dinucleotide + 2-Hydroxy-5-carboxymethylmuconate-Semialdehyde → 2 H+ + Nicotinamide adenine dinucleotide - reduced + 5-Carboxymethyl-2-hydroxymuconate  (cytosol)
   Genes: SEED_fig_6666666_304746_peg_840

4. 4 hydroxyphenylacetate 3 monooxygenase nadh (HPA3MO), EC 1.14.14.9
   H+ + Nicotinamide adenine dinucleotide - reduced + O2 + 4-Hydroxyphenylacetate → H2O + Nicotinamide adenine dinucleotide + 3-4-Dihydroxyphenylacetate  (cytosol)
   Genes: SEED_fig_6666666_304746_peg_311 or SEED_fig_6666666_304746_peg_313

5. 5 carboxy 2 oxohept 3 enedioate decarboxylation (OPTCCL)
   H+ + 5-Carboxy-2-oxohept-3-enedioate → CO2 + 2-Hydroxyhepta-2-4-dienedioate  (cytosol)
   Genes: SEED_fig_6666666_304746_peg_2737

6. 2hh24dd hydratase (2HH24DDH)
   H2O + 2-Hydroxyhepta-2-4-dienedioate → 4-Hydroxy-2-ketopimelate  (cytosol)

7. 4h2kpi Lyase (4H2KPILY), EC 4.1.2.52
   4-Hydroxy-2-ketopimelate → Pyruvate + Succinic semialdehyde  (cytosol)
   Genes: SEED_fig_6666666_304746_peg_3011